Galactose metabolism in [Clostridium] hylemonae DSM 15053
Subsystem of . (ModelSEED/MicrobiomeNotebooks), a genome-scale metabolic model of [Clostridium] hylemonae DSM 15053. It holds 29 reactions and 22 genes.
The model file names no subsystems; reactions are grouped by the subsystem or pathway that their identifiers have in BiGG, VMH, KEGG or MetaCyc, so a group may be only a fragment of its pathway.

- H2O + Galactinol ⇌ Galactose + L-Inositol in the cytosol. 3-O-alpha-D-Galactosyl-1D-myo-inositol galactohydrolase (EC 3.2.1.22), encoded by CNBDFB_11600.
- NADPH + H+ + Galactose ⇌ NADP + Dulcose in the cytosol. galactitol:NADP+ 1-oxidoreductase (EC 1.1.1.21), encoded by CNBDFB_14990.
- H2O + Epimelibiose ⇌ Galactose + D-Mannose in the cytosol. Epimelibiose galactohydrolase (EC 3.2.1.22), encoded by CNBDFB_11600.
- H2O + Melibiose ⇌ D-Glucose + Galactose in the cytosol. melibiose galactohydrolase (EC 3.2.1.22), encoded by CNBDFB_11600.
- H2O + Galactosylglycerol ⇌ Glycerol + Galactose in the cytosol. Galactosylglycerol galactohydrolase (EC 3.2.1.22), encoded by CNBDFB_11600.
- ATP + Galactose → ADP + H+ + D-Galactose 1-phosphate in the cytosol. ATP:D-galactose 1-phosphotransferase (EC 2.7.1.6), encoded by CNBDFB_13765.
- UTP + D-Galactose 1-phosphate → PPi + UDP-galactose in the cytosol. UTP:alpha-D-galactose-1-phosphate uridylyltransferase (EC 2.7.7.10), encoded by CNBDFB_13760.
- UDP-glucose ⇌ UDP-galactose in the cytosol. UDPglucose 4-epimerase (EC 5.1.3.2), encoded by CNBDFB_01220 or CNBDFB_05870 or CNBDFB_09775.
- UDP-galactose ⇌ UDP-D-galacto-1,4-furanose in the cytosol. UDP-D-galactopyranose furanomutase (EC 5.4.99.9), encoded by CNBDFB_05960.
- UDP-glucose + D-Galactose 1-phosphate ⇌ UDP-galactose + Glucose-1-phosphate in the cytosol. UDPglucose:alpha-D-galactose-1-phosphate uridylyltransferase (EC 2.7.7.12), encoded by CNBDFB_13760 and CNBDFB_13760.
- ATP + alpha-D-Galactose ⇌ ADP + H+ + D-Galactose 1-phosphate in the cytosol. ATP:D-galactose 1-phosphotransferase (EC 2.7.1.6), encoded by CNBDFB_13765.
- H2O + Melibiitol ⇌ Galactose + Sorbitol in the cytosol. Melibiitol galactohydrolase (EC 3.2.1.22), encoded by CNBDFB_11600.
- Galactose ⇌ alpha-D-Galactose in the cytosol. D-galactose 1-epimerase, encoded by CNBDFB_00150 or CNBDFB_01890 or CNBDFB_10995.
- H2O + LACT ⇌ Galactose + ALPHA-D-GLUCOSE in the cytosol. Lactose galactohydrolase (EC 3.2.1.108, 3.2.1.23), encoded by CNBDFB_11000 or CNBDFB_16720.
- H2O + Stachyose ⇌ D-Fructose + Manninotriose in the cytosol. Stachyose fructohydrolase (EC 3.2.1.26), encoded by CNBDFB_11220.
- H2O + Manninotriose → Galactose + Melibiose in the cytosol. rxn03838 (EC 3.2.1.22), encoded by CNBDFB_11600.
- D-Galactonate → H2O + 2-Dehydro-3-deoxy-D-galactonate in the cytosol. D-Galactonate hydro-lyase (EC 4.2.1.6), encoded by CNBDFB_01400.
- ATP + 2-Dehydro-3-deoxy-D-galactonate → ADP + H+ + 2-Dehydro-3-deoxy-D-galactonate 6-phosphate in the cytosol. ATP:2-dehydro-3-deoxy-galactonokinase (EC 2.7.1.178, 2.7.1.58), encoded by CNBDFB_01350.
- NAD + Galactitol 1-phosphate ⇌ NADH + H+ + D-Tagatose 6-phosphate in the cytosol. Galactitol-1-phosphate:NAD oxidoreductase (EC 1.1.1.-, 1.1.1.251), encoded by CNBDFB_14960.
- UTP + D-Tagatose 6-phosphate → UDP + H+ + D-Tagatose 1,6-biphosphate in the cytosol. UTP:D-Tagatose 6-phosphate 1-phosphotransferase (EC 2.7.1.11), encoded by CNBDFB_00835 or CNBDFB_01660 or CNBDFB_03240.
- ATP + D-Tagatose 6-phosphate ⇌ ADP + H+ + D-Tagatose 1,6-biphosphate in the cytosol. ATP:D-tagatose-6-phosphate 1-phosphotransferase (EC 2.7.1.11, 2.7.1.144, 2.7.1.56), encoded by CNBDFB_00835 or CNBDFB_01660 or CNBDFB_03240.
- ITP + D-Tagatose 6-phosphate ⇌ H+ + IDP + D-Tagatose 1,6-biphosphate in the cytosol. ITP:D-Tagatose 6-phosphate 1-phosphotransferase (EC 2.7.1.11), encoded by CNBDFB_00835 or CNBDFB_01660 or CNBDFB_03240.
- D-Tagatose 1,6-biphosphate ⇌ Glycerone-phosphate + Glyceraldehyde3-phosphate in the cytosol. D-tagatose 1,6-bisphosphate D-glyceraldehyde-3-phosphate-lyase (glycerone-phosphate-forming) (EC 4.1.2.40), encoded by CNBDFB_14970.
- CTP + D-Tagatose 6-phosphate → H+ + CDP + D-Tagatose 1,6-biphosphate in the cytosol. CTP:D-Tagatose 6-phosphate 1-phosphotransferase (EC 2.7.1.11), encoded by CNBDFB_00835 or CNBDFB_01660 or CNBDFB_03240.
- H2O + N-Acetyl-D-galactosamine 6-phosphate ⇌ Acetate + D-Galactosamine 6-phosphate in the cytosol. N-Acetyl-D-galactosamine 6-phosphate amidohydrolase (EC 3.5.1.25), encoded by CNBDFB_03725.
- H2O + Stachyose → Galactose + Melitose in the cytosol. a-galactosidase (stachyose) (EC 3.2.1.22), encoded by CNBDFB_11600.
- H2O + Melitose → Sucrose + Galactose in the cytosol. Raffinose galactohydrolase (EC 3.2.1.22), encoded by CNBDFB_11600.
- H2O + Sucrose → D-Glucose + D-Fructose in the cytosol. sucrose glucohydrolase (EC 3.2.1.10, 3.2.1.20, 3.2.1.48), encoded by CNBDFB_11220.
- H2O + Melitose → D-Fructose + Melibiose in the cytosol. Raffinose fructohydrolase (EC 3.2.1.26), encoded by CNBDFB_11220.

Genes: CNBDFB_00835, CNBDFB_01660, CNBDFB_03240, CNBDFB_11600, CNBDFB_14990, CNBDFB_11220, CNBDFB_01400, CNBDFB_01220, CNBDFB_05870, CNBDFB_09775, CNBDFB_01350, CNBDFB_14970, CNBDFB_05960, CNBDFB_14960, CNBDFB_13760, CNBDFB_03725, CNBDFB_13765, CNBDFB_00150, CNBDFB_01890, CNBDFB_10995, CNBDFB_11000, CNBDFB_16720